Pentose and glucuronate interconversions in Listeria monocytogenes
Subsystem of Listeria_monocytogenes_SLCC_2540 (opencobra/cobratoolbox), a genome-scale metabolic model of Listeria monocytogenes. It holds 4 reactions and 9 genes.

- NADP+ + L-arabinitol <-> H+ + NADPH + L-arabinose in the cytosol. L-arabinitol:NADP oxidoreductase, encoded by 879089.6.peg.822 or 879089.6.peg.2344.
- H+ + NADPH + (R)-lactaldehyde <-> NADP+ + (R)-propane-1,2-diol in the cytosol. Lacaldehyde reductase (R-propane-1,2-diol forming), NADPH, encoded by 879089.6.peg.1150.
- L-Ribulose 5-phosphate <-> L-Xylulose 5-phosphate in the cytosol. L-ribulose-5-phosphate 3-epimerase, encoded by 879089.6.peg.1900 or 879089.6.peg.2702 or 879089.6.peg.2704 or 879089.6.peg.504 or 879089.6.peg.510.
- ATP + L-xylulose <-> H+ + ADP + L-Xylulose 1-phosphate in the cytosol. Rhamnulokinase, encoded by 879089.6.peg.2901.

Genes: 879089.6.peg.822, 879089.6.peg.2344, 879089.6.peg.1150, 879089.6.peg.1900, 879089.6.peg.2702, 879089.6.peg.2704, 879089.6.peg.504, 879089.6.peg.510, 879089.6.peg.2901